Peptidoglycan biosynthesis in an organism or community that the file does not name
Subsystem of 1496.17314.PATRIC.KEGGprot.bhi (csbl/cdifficile_diet_interactions), a genome-scale metabolic model of an organism or community that the file does not name. It holds 8 reactions and 9 genes.
The model file names no subsystems; reactions are grouped by the subsystem or pathway that their identifiers have in BiGG, VMH, KEGG or MetaCyc, so a group may be only a fragment of its pathway.
The model names genes by KEGG entries, such as cdf:CD630_13320. These are probably homologs, not this organism's own genes.

1. Undecaprenyl-diphosphate phosphohydrolase (rxn03901_c), EC 3.6.1.27
   Bactoprenyl diphosphate + H2O -> Undecaprenylphosphate + Phosphate + 2 H+  (cytosol)
   Genes: cdf:CD630_13320 or pdc:CDIF630_03270

2. Udpmurac(Oyl-L-Ala-D-Gamma-Glu-L-Lys-D-Ala-D-Ala):Undecaprenyl-Phosphate Phospho-N-Acetylmuramoyl-Pentapeptide-Transferase (rxn03903_c), EC 2.7.8.13
   UDPMurAc(oyl-L-Ala-D-gamma-Glu-L-Lys-D-Ala-D-Ala) + Undecaprenylphosphate <-> MurAc(oyl-L-Ala-D-gamma-Glu-L-Lys-D-Ala-D-Ala)-diphospho- undecaprenol + UMP  (cytosol)
   Genes: pdc:CDIF630_02908

3. Udp-N-Acetylmuramoyl-L-Alanyl-Gamma-D-Glutamyl-Meso-2,6-Diaminopimeloyl-D-Alanyl-D-Alanine:Undecaprenyl-Phosphate Phospho-N-Acetylmuramoyl-Pentapeptide-Transferase (rxn03904_c), EC 2.7.8.13
   Undecaprenylphosphate + UDP-N-acetylmuramoyl-L-alanyl-D-glutamyl-6-carboxy-L-lysyl-D-alanyl- D-alanine <-> UMP + Undecaprenyl-diphospho-N-acetylmuramoyl-L-alanyl-D-glutamyl-meso-2-6-diaminopimeloyl-D-alanyl-D-alanine  (cytosol)
   Genes: pdc:CDIF630_02908

4. Udp-N-Acetyl-D-Glucosamine:Undecaprenyl-Diphospho-N-Acetylmuramoyl-L-Alanyl-Gamma-D-Glutamyl-Meso-2,6-Diaminopimeloyl-D-Alanyl-D-Alanine 4-Beta-N-Acetylglucosaminlytransferase (rxn03408_c), EC 2.4.1.227
   Undecaprenyl-diphospho-N-acetylmuramoyl-L-alanyl-D-glutamyl-meso-2-6-diaminopimeloyl-D-alanyl-D-alanine + UDP-N-acetylglucosamine <-> Undecaprenyl-diphospho-N-acetylmuramoyl--N-acetylglucosamine-L-ala-D-glu-meso-2-6-diaminopimeloyl-D-ala-D-ala + UDP  (cytosol)
   Genes: pdc:CDIF630_02905 or lxy:O159_16300

5. Udp-N-Acetyl-D-Glucosamine:N-Acetyl-Alpha-D-Muramyl(Oyl-L-Ala-Gamma-D-Glu-L-Lys-D-Ala-D-Ala)-Diphosphoundecaprenol 4-Beta-N-Acetylglucosaminlytransferase (rxn03933_c), EC 2.4.1.227
   MurAc(oyl-L-Ala-D-gamma-Glu-L-Lys-D-Ala-D-Ala)-diphospho- undecaprenol + UDP-N-acetylglucosamine <-> Undecaprenyl-diphospho-N-acetylmuramoyl-(N-acetylglucosamine)-L-alanyl-gamma-D-glutamyl-L-lysyl-D-alanyl-D-alanine + UDP  (cytosol)
   Genes: pdc:CDIF630_02905 or lxy:O159_16300

6. Udp-N-Acetylmuramoyl-L-Alanyl-D-Glutamyl-L-Lysine:Alanyl-D-Alanine Ligase (Adp-Forming) (rxn03140_c), EC 6.3.2.10
   UDP-N-acetylmuramoyl-L-alanyl-D-glutamyl-L-lysine + ATP + Ala-Ala <-> UDP-N-acetylmuramoyl-L-alanyl-D-glutamyl-L-lysyl-D-alanyl-D-alanine + ADP + Phosphate + H+  (cytosol)
   Genes: cdf:CD630_26550 or dsf:UWK_01734 or halk:CUU95_12670 or thu:AC731_011185

7. UDP-N-acetylmuramoyl-L-alanyl-D-glutamate:L-lysine ligase (rxn02010_c), EC 6.3.2.7
   ATP + L-Lysine + UDP-N-acetylmuramoyl-L-alanyl-D-glutamate -> UDP-N-acetylmuramoyl-L-alanyl-gamma-D-glutamyl-L-lysine + ADP + Phosphate + H+  (cytosol)

8. UDP-N-acetylmuramoyl-L-alanyl-D-glutamyl-L-lysine:alanyl-D-alanine (rxn03141_c), EC 6.3.2.10
   UDP-N-acetylmuramoyl-L-alanyl-gamma-D-glutamyl-L-lysine + ATP + Ala-Ala -> UDPMurAc(oyl-L-Ala-D-gamma-Glu-L-Lys-D-Ala-D-Ala) + ADP + Phosphate + H+  (cytosol)

Genes: cdf:CD630_13320, pdc:CDIF630_03270, cdf:CD630_26550, dsf:UWK_01734, halk:CUU95_12670, thu:AC731_011185, pdc:CDIF630_02905, lxy:O159_16300, pdc:CDIF630_02908